(-)-camphor biosynthesis in an organism or community that the file does not name
Subsystem of Prokaryote_Universal (emmamglass/reconstructor), a genome-scale metabolic model of an organism or community that the file does not name. It holds 5 reactions.
The model file names no subsystems; reactions are grouped by the subsystem or pathway that their identifiers have in BiGG, VMH, KEGG or MetaCyc, so a group may be only a fragment of its pathway.

- NAD + Borneol <-> NADH + H+ + (-)-Camphor in the cytosol. (-)-borneol:NAD+ oxidoreductase (EC 1.1.1.227), no gene assigned.
- NAD + (-)-Borneol <-> NADH + H+ + (-)-Camphor in the cytosol. (-)-Borneol:Nad+ Oxidoreductase (EC 1.1.1.227), no gene assigned.
- H2O + (+)-Bornyl-diphosphate -> PPi + H+ + d-Borneol in the cytosol. Monoterpenyl-diphosphate pyrophosphohydrolase (EC 3.1.3.-, 3.1.7.3), no gene assigned.
- NAD + d-Borneol <-> NADH + H+ + D-Camphor in the cytosol. (+)-borneol:NAD+ oxidoreductase (EC 1.1.1.198), no gene assigned.
- H2O + (+)-Bornyl-diphosphate -> PPi + H+ + (-)-Borneol in the cytosol. (-)-bornyl diphosphate hydrolase (EC 3.1.3.-), no gene assigned.